SRR9275336.asm1 (Gibbons-Lab/2021_microbiome_course_data), a genome-scale metabolic model of an organism or community that the file does not name: subsystems with one or two reactions
The model file names no subsystems; reactions are grouped by the subsystem or pathway that their identifiers have in BiGG, VMH, KEGG or MetaCyc, so a group may be only a fragment of its pathway.

Pantothenate and CoA biosynthesis
- 2-Dehydropantoate <-> 3-Methyl-2-oxobutanoate + Formaldehyde in the cytosol. 2-dehydropantoate formaldehyde-lyase (3-methyl-2-oxobutanoate-forming) (EC 2.1.2.11, 4.1.2.12), no gene assigned.

Ubiquinone and other terpenoid-quinone biosynthesis
- 2-Oxoglutarate + H+ + Isochorismate <-> 2-Succinyl-6-hydroxy-2,4-cyclohexadiene-1-carboxylate + CO2 + Pyruvate in the cytosol. 2 succinyl 6 hydroxy 2 4 cyclohexadiene 1 carboxylate synthase (EC 2.2.1.9, 2.5.1.64, 4.1.1.71, 4.1.3.-, 4.2.99.20), no gene assigned.
- All-trans-Heptaprenyl diphosphate + Isopentenyl diphosphate -> All-trans-Octaprenyl diphosphate + Diphosphate in the cytosol. R05611, no gene assigned.

Aromatic Compounds Degradation, B Ketoadipate pathway
- 3-Oxoadipate + Succinyl-CoA -> 3-Oxoadipyl-CoA + Succinate in the cytosol. 3-oxoadipate CoA-transferase (EC 2.8.3.6), no gene assigned.

Benzoate degradation
- CoA + 3-Oxoadipyl-CoA -> Acetyl-CoA + Succinyl-CoA in the cytosol. 3-oxoadipyl-CoA thiolase (EC 2.3.1.16, 2.3.1.174), no gene assigned.

Urea cycle and metabolism of amino groups
- 4-Aminobutanal + H2O + NADP+ <-> 4-Aminobutanoate + 2 H+ + NADPH in the cytosol. 4-Aminobutyraldehyde:NAD+ oxidoreductase (EC 1.2.1.3), encoded by k141_66_48.

Aromatic Acid Breakdown
- 4-Hydroxyphenylacetaldehyde + H2O + NAD+ <-> 4-Hydroxyphenylacetate + 2 H+ + NADH in the cytosol. Aldehyde dehydrogenase  4 hydroxyphenylacetaldehyde  NAD (EC 1.2.1.53), encoded by k141_66_48.

Aminosugars metabolism
- N-Acetyl-D-glucosamine 6-phosphate <-> N-Acetyl-D-glucosamine 1-phosphate in the cytosol. Phosphoacetylglucosamine mutase (EC 5.4.2.3), encoded by k141_65_19.

Alternate Carbon, Butanediol Metabolism
- R Acetoin + CoA + NAD+ -> Acetaldehyde + Acetyl-CoA + H+ + NADH in the cytosol. Acetoin dehydrogenase, encoded by k141_82_77.

Pyruvate Met
- Acetyl phosphate + H2O -> Acetate + H+ + Phosphate in the cytosol. Acylphosphatase (2) (EC 3.6.1.7), encoded by k141_52_198.

Lysine biosynthesis
- L-Glutamate + N-Acetyl-L-2-amino-6-oxopimelate <-> 2-Oxoglutarate + N6-Acetyl-LL-2,6-diaminoheptanedioate in the cytosol. E N-acetyl-L,L-diaminopimelate aminotransferase (EC 2.6.1.-), encoded by k141_66_110.
- H2O + N6-Acetyl-LL-2,6-diaminoheptanedioate <-> LL-2,6-Diaminoheptanedioate + Acetate in the cytosol. N-acetyl-L,L-diaminopimelate deacetylase (EC 3.5.1.47), encoded by k141_74_10.

aminophosphonate metabolism
- 2-Aminoethylphosphonate + Pyruvate -> Phosphonoacetaldehyde + L-Alanine + H+ in the cytosol. 2 aminoethylphosphonate pyruvate transaminase (EC 2.6.1.37), no gene assigned.

Coenzymes and prosthetic groups
- 5-amino-1-(5-phospho-D-ribosyl)imidazole + H2O -> 4-Amino-5-hydroxymethyl-2-methylpyrimidine + Glycolaldehyde + 0.5 O2 + Phosphate in the cytosol. 4 amino 5 hydroxymethyl 2 methylpyrimidine synthetase, encoded by k141_95_17.

Amino acid metabolism: Cysteine and Methionine metabolism
- O Acetyl L homoserine + Hydrogen sulfide -> Acetate + L-Homocysteine + H+ in the cytosol. O-aceytlhomoserine thiol lyase, encoded by k141_74_32.

IMP Biosynthesis
- 5-amino-1-(5-phospho-D-ribosyl)imidazole + CO2 <-> 5-amino-1-(5-phospho-D-ribosyl)imidazole-4-carboxylate + H+ in the cytosol. Phosphoribosylaminoimidazole carboxylase (EC 4.1.1.21), encoded by k141_66_42 or k141_66_43 or (k141_66_42 and k141_66_43).

Stickland Reaction
- (S)-3-Methyl-2-oxopentanoate + L-Glutamate <-> 2-Oxoglutarate + L-Isoleucine in the cytosol. Branched-chain-amino-acid transaminase, encoded by k141_81_57.
- 2-Oxoglutarate + D-Alanine <-> D-Glutamate + Pyruvate in the cytosol. D-alanine transaminase (EC 2.6.1.21), encoded by k141_52_67.

Glycerolipid metabolism
- D-Glyceraldehyde + H+ + NADPH <-> Glycerol + NADP+ in the cytosol. Alcohol dehydrogenase  glycerol  NADP (EC 1.1.1.2, 1.1.1.21, 1.1.1.372, 1.1.1.72), encoded by k141_34_53 or k141_52_200 or k141_66_60 or k141_95_257 or k141_95_283.
- D-Glyceraldehyde + H2O + NAD+ -> (R)-Glycerate + 2 H+ + NADH in the cytosol. D-Glyceraldehyde dehydrogenase (EC 1.2.1.3), encoded by k141_66_48.

Lysine degradation
- H2O + (S)-Methylmalonate semialdehyde + NAD+ <-> 2 H+ + Methylmalonate + NADH in the cytosol. ALDH_1, no gene assigned.
- Glutaryl-CoA mitochondria <-> Crotonoyl-CoA + CO2 + H+ in the cytosol. GCDH, no gene assigned.

Other Amino Acid Metabolism
- Acetamide + H2O -> Acetate + Ammonium in the cytosol. Amidase (EC 3.5.1.4), encoded by k141_77_126 or k141_82_70.
- Choline + NAD+ -> Betaine aldehyde + H+ + NADH in the cytosol. Choline dehydrogenase (EC 1.1.1.1), encoded by k141_34_53 or k141_95_283.

Ubiquinone Biosynthesis
- 2-Demethylmenaquinone 8 + S-Adenosyl-L-methionine + H+ -> S-Adenosyl-L-homocysteine + Menaquinol 8 in the cytosol. S-adenosylmethione:2-demthylmenaquinone methyltransferase (menaquinone 8), no gene assigned.

Phenylalanine, tyrosine and tryptophan biosynthesis
- Chorismate + Ammonium -> Anthranilate + H2O + H+ + Pyruvate in the cytosol. Anthranilate synthase 2 (EC 4.1.3.27), encoded by k141_20_32 or k141_86_34 or (k141_20_32 and k141_86_34).

beta-Alanine metabolism
- Beta-Alanine + Pyruvate <-> L-Alanine + Malonate semialdehyde in the cytosol. B alanine pyruvate aminotransferase (EC 2.6.1.18), encoded by k141_31_5.

Cofactor and Prosthetic Group Biosynthesis, Pantothenate and CoA Biosynthesis
- ATP + H+ + Pantetheine 4'-phosphate -> Dephospho-CoA + Diphosphate in the cytosol. ATP:pantetheine-4'-phosphate adenylyltransferase (EC 2.7.7.3), encoded by k141_77_34.

Alternate Carbon and Nitrogen source, Dipeptide Metabolism
- Beta Alaninamide + H2O -> Beta-Alanine + Ammonium in the cytosol. Beta Alaninamide amidohydrolase, encoded by k141_82_70.

Cell Envelope Biosynthesis, Cellulose Metabolism
- Cellobiose + H2O -> 2 D-Glucose in the periplasm. Beta glucosidase  periplasmic, encoded by k141_95_189.

Other function
- Choline + FAD -> Betaine aldehyde + FADH2 in the cytosol. Choline dehydrogenase  FAD dependent (EC 1.1.99.1), encoded by k141_95_251.

Carbon metabolism
- Carbon monoxide + 2 Oxidized ferredoxin + H2O <-> CO2 + 2 Reduced ferredoxin + 2 H+ in the cytosol. MNXR26399, no gene assigned.

Alternate Carbon and Nitrogen source, Ectoine Metabolism
- L-2,4-Diaminobutanoate + 2-Oxoglutarate + H+ <-> L-Aspartate 4-semialdehyde + L-Glutamate in the cytosol. DABA aminotransferase, encoded by k141_31_5.

One carbon pool by folate
- 7,8-Dihydrofolate + H+ + NADH -> NAD+ + 5,6,7,8-Tetrahydrofolate in the cytosol. Dihydrofolate reductase (NAD+) (EC 1.5.1.3), encoded by k141_95_291.
- S Aminomethyldihydrolipoylprotein CH6NS2X + 5,6,7,8-Tetrahydrofolate -> Dihydrolipolprotein H2S2X + 5,10-Methylenetetrahydrofolate + Ammonium in the cytosol. Glycine cleavage complex (EC 2.1.2.10), no gene assigned.

Alternate Carbon, Ascorbate and Aldarate Metabolism
- 2,5-diketo-D-gluconate + H+ + NADPH -> 2-Dehydro-D-gluconate + NADP+ in the cytosol. 2 5 diketo D gluconate reductase, encoded by k141_95_257.
- D-Glucuronate + H2O + NAD+ <-> D-Glucarate + 2 H+ + NADH in the cytosol. Glucoronate dehydrogenase, no gene assigned.

Alternate Carbon and Nitrogen source, D Amino acids Metabolism
- L-Methionine <-> D-Methionine in the cytosol. Methionine racemase, no gene assigned.

Pyrimidine catabolism
- 5,6-dihydrouracil + NADP+ <-> H+ + NADPH + Uracil in the cytosol. Dihydrouracil dehydrogenase (NADP) (EC 1.3.1.2), encoded by k141_82_37 or (k141_49_115 and k141_82_37).

Methionine Salvage
- 2,3-diketo-5-methylthio-1-phosphopentane + H2O -> 1,2-Dihydroxy-5-(methylthio)pent-1-en-3-one + Phosphate in the cytosol. Enolase-phosphatase E1 (EC 3.1.3.77), no gene assigned.

Membrane bioenergetics
- FMN C17H19N4O9P + H+ + NADPH -> Flavin mononucleotide reduced C17H21N4O9P + NADP+ in the cytosol. FMN reductase  NADPH dependent, no gene assigned.

Cholesterol metabolism
- Farnesyl diphosphate + Isopentenyl diphosphate -> Geranylgeranyl diphosphate + Diphosphate in the cytosol. Farnesyltranstransferase (EC 2.5.1.29), encoded by k141_52_72 or k141_95_31.
- Acetoacetyl-CoA + Acetyl-CoA + H2O -> CoA + H+ + Hydroxymethylglutaryl CoA in the cytosol. Hydroxymethylglutaryl CoA synthase (EC 2.3.3.10), no gene assigned.

Energy Production and Conversion
- Glyceraldehyde 3-phosphate + NAD+ + Phosphate -> 3-Phospho-D-glyceroyl phosphate + NADH + H+ in the cytosol. Glyceraldehyde-3-phosphate dehydrogenase, encoded by k141_52_135.

Glucan Metabolism
- Beta-1,3/1,4-glucan (Barley, n=4, Glc beta1->3,4 Glc) + 3 H2O -> 4 D-Glucose in the cytosol. Glucan hydrolysis by beta-1,4- and beta-1,3 glucosidase, encoded by k141_95_178 or k141_95_189.
- Beta-1,3/1,4-glucan (Barley, n=6, Glc beta1->3,4 Glc) + 5 H2O -> 6 D-Glucose in the cytosol. Glucan hydrolysis by beta-1,4- and beta-1,3 glucosidase, encoded by k141_95_178 or k141_95_189.

Calvin cycle/Pentose phosphate pathway
- (R)-S-Lactoylglutathione <-> Reduced glutathione + Methylglyoxal in the cytosol. Glyoxalase I; Ni-dependent (EC 4.4.1.5), no gene assigned.
- D-Fructose 6-phosphate + Phosphate -> Acetyl phosphate + D-Erythrose 4-phosphate + H2O in the cytosol. Phosphoketolase (fructose-6-phosphate utilizing), encoded by k141_74_4.

Glutathione metabolism
- 2 Reduced glutathione + Hydrogen peroxide -> Oxidized glutathione + 2 H2O in the cytosol. Glutathione peridoxase (EC 1.11.1.9), encoded by k141_31_13.

Hydrogen production
- H+ + NADPH <-> Hydrogen + NADP+ in the cytosol. Bidirectional [NiFe] Hydrogenase (EC 1.12.1.3, 1.12.1.5), no gene assigned.

Lipids
- 3-Hydroxy-2-methylpropanoate + NAD+ -> H+ + S Methylmalonate semialdehyde + NADH in the cytosol. 3 hydroxyacyl CoA dehydrogenase, no gene assigned.
- Acetyl-CoA + 17 H+ + 6 Malonyl CoA + 12 NADPH -> 6 CO2 + 7 CoA + 5 H2O + 12 NADP+ + Tetradecanoate (n-C14:0) in the cytosol. B-ketoacyl synthetase (n-C14:0) (EC 2.3.1.41), encoded by k141_49_78.

Phenylacetyl-CoA pathway
- (3S)-3-Hydroxyadipyl-CoA -> Hydrogen + 3-Oxoadipyl-CoA in the cytosol. 3-hydroxyadipyl-CoA dehydrogenase, encoded by k141_95_70.

Sulfite metabolism
- Mercaptopyruvate + Sulfite -> Pyruvate + Thiosulfate in the cytosol. 3-Mercaptopyruvate:Cyanide Sulfurtransferase, no gene assigned.

Aromatic Compounds Degradation, Toluene Pathway
- 4-Hydroxy-2-oxohexanoic acid -> Propanal + Pyruvate in the cytosol. 4-hydroxy-2-oxopentanoate aldolase(p-xylene) (EC 4.1.2.n4, 4.1.3.39, 4.1.3.43), no gene assigned.

Citrate cycle (TCA cycle)
- Isocitrate + NAD+ <-> 2-Oxoglutarate + CO2 + NADH in the cytosol. Isocitrate dehydrogenase (NAD) (EC 1.1.1.286, 1.1.1.41), encoded by k141_29_21.

Fatty acid elongation
- Acetyl-CoA + 20 H+ + 7 Malonyl CoA + 14 NADPH -> 7 CO2 + 8 CoA + 6 H2O + Hexadecanoate (n-C16:0) + 14 NADP+ in the cytosol. B-ketoacyl synthetase (palmitate, n-C16:0) (EC 2.3.1.41, 2.3.1.85), encoded by k141_49_78.

L-alpha-aminoadipic acid (L-AAA) biosynthesis
- 2-Oxoglutarate + L-Lysine <-> L 2 Aminoadipate 6 semialdehyde + L-Glutamate in the cytosol. R00457, no gene assigned.

Laminarine Metabolism
- H2O + Laminaribiose -> 2 D-Glucose in the cytosol. Laminaribiase, encoded by k141_95_178 or k141_95_189.

Mannan Metabolism
- H2O + Mannotriose (beta-1,4) -> D-Mannose + Mannobiose (beta-1,4) in the cytosol. Mannase, no gene assigned.
- H2O + Mannobiose (beta-1,4) -> 2 D-Mannose in the cytosol. Mannase, no gene assigned.

Terpenoid backbone biosynthesis
- 2-C-methyl-D-erythritol 2,4-cyclodiphosphate + Reduced ferredoxin + H+ <-> Oxidized ferredoxin + 1-hydroxy-2-methyl-2-(E)-butenyl 4-diphosphate + H2O in the cytosol. MECDPDH4E, encoded by k141_95_34.
- 2-C-methyl-D-erythritol 2,4-cyclodiphosphate + NADPH -> 1-hydroxy-2-methyl-2-(E)-butenyl 4-diphosphate + H2O + NADP+ in the cytosol. 2C-methyl-D-erythritol 2,4 cyclodiphosphate dehydratase, encoded by k141_95_34.

Inositol phosphate metabolism
- D-Glucose 6-phosphate <-> 1D-myo-Inositol 3-phosphate in the cytosol. 1D-myo-inositol-3-phosphate lyase (isomerizing) (EC 5.5.1.4), no gene assigned.
- H2O + 1D-myo-Inositol 3-phosphate -> Myo-Inositol + Phosphate in the cytosol. 1D-myo-Inositol 3-phosphate phosphohydrolase (EC 3.1.3.25), encoded by k141_95_148.

Propanoate metabolism
- CoA + (S)-Methylmalonate semialdehyde + NAD+ -> CO2 + NADH + Propanoyl-CoA in the cytosol. (S)-Methylmalonate semialdehyde:NAD+ oxidoreductase (CoA-propanoylating) (EC 1.2.1.27), no gene assigned.
- ATP + Bicarbonate + Propanoyl-CoA -> ADP + H+ + (S)-Methylmalonyl-CoA + Phosphate in the cytosol. Propionyl-CoA carboxylase (EC 6.4.1.3), encoded by k141_46_7 or (k141_46_6 and k141_46_7).

Mannitol Metabolism
- D-Mannitol + NAD+ -> D-Fructose + H+ + NADH in the cytosol. Mannitol dehydrogenase (fructose) (EC 1.1.1.11, 1.1.1.67), encoded by k141_34_61.
- D-Mannitol + NAD+ <-> H+ + D-Mannose + NADH in the cytosol. Mannitol dehydrogenase (EC 1.1.1.255), encoded by k141_34_61.

Channel-type facilitator
- Nitrite [cytosol] <-> Nitrite [extracellular space]. Nitrite transport, extracellular, no gene assigned.
- Zinc [extracellular space] -> Zinc [cytosol]. Cation Diffusion Facilitator (Cdf) Tcdb:2.A.4.2.3, encoded by k141_52_52.

Other
- H+ + Ammonia <-> Ammonium in the cytosol. Ammomnium proton dissociation, spontaneous (no gene).

NO3 transport
- Nitrate [extracellular space] <-> Nitrate [cytosol]. Nitrate transport, extracellular, no gene assigned.

Biomass and maintenance functions
- ATP + H2O -> ADP + H+ + Phosphate in the cytosol. Nucleoside-triphosphatase (ATP) (EC 3.6.1.15, 3.6.1.3, 3.6.1.5, 3.6.1.8, 3.6.3.1, 3.6.3.10, 3.6.3.11, 3.6.3.12, 3.6.3.14, 3.6.3.15, 3.6.3.16, 3.6.3.17, 3.6.3.18, 3.6.3.19, 3.6.3.2, 3.6.3.20, 3.6.3.21, 3.6.3.22, 3.6.3.23, 3.6.3.24, 3.6.3.25, 3.6.3.26, 3.6.3.27, 3.6.3.28, 3.6.3.29, 3.6.3.3, 3.6.3.30, 3.6.3.31, 3.6.3.32, 3.6.3.33, 3.6.3.34, 3.6.3.35, 3.6.3.36, 3.6.3.37, 3.6.3.38, 3.6.3.39, 3.6.3.4, 3.6.3.40, 3.6.3.41, 3.6.3.42, 3.6.3.43, 3.6.3.44, 3.6.3.46, 3.6.3.47, 3.6.3.48, 3.6.3.49, 3.6.3.5, 3.6.3.50, 3.6.3.51, 3.6.3.52, 3.6.3.53, 3.6.3.54, 3.6.3.6, 3.6.3.7, 3.6.3.8, 3.6.3.9, 3.6.4.1, 3.6.4.10, 3.6.4.11, 3.6.4.12, 3.6.4.13, 3.6.4.2, 3.6.4.3, 3.6.4.4, 3.6.4.5, 3.6.4.6, 3.6.4.7, 3.6.4.8, 3.6.4.9), encoded by k141_49_85.
- ATP + H2O -> ADP + H+ + Phosphate in the cytosol. ATP maintenance requirement (EC 3.6.1.15, 3.6.1.3, 3.6.1.5), no gene assigned.

Nitrite metabolism
- Nitrate + Reduced thioredoxin -> H2O + Nitrite + Oxidized thioredoxin in the cytosol. NTRARz, encoded by k141_31_13.

ORN transport
- ATP [cytosol] + H2O [cytosol] + Ornithine [extracellular space] -> ADP [cytosol] + H+ [cytosol] + Ornithine [cytosol] + Phosphate [cytosol]. Ornithine transport via ABC system (EC 3.6.3.21), encoded by k141_95_53.

Vitamin B6 metabolism
- 2-Oxoglutarate + Pyridoxamine 5'-phosphate -> D-Glutamate + Pyridoxal 5'-phosphate in the cytosol. P52O, no gene assigned.
- H+ + NADPH + Pyridoxal -> NADP+ + Pyridoxine in the cytosol. Pyridoxine:NADP+ 4-oxidoreductase (EC 1.1.1.65), encoded by k141_77_32.

TCA cycle
- ATP + Bicarbonate + Pyruvate -> ADP + H+ + Oxaloacetate + Phosphate in the cytosol. Pyruvate carboxylase (EC 6.4.1.1), encoded by k141_46_6.
- Dihydrolipoamide + NAD+ -> H+ + Lipoamide + NADH in the cytosol. Pyruvate dehydrogenase (dihydrolipoamide dehydrogenase) reversible (EC 1.8.1.4), encoded by k141_34_3 or k141_66_97.

Gluconeogenesis
- H+ + Lipoamide + Pyruvate -> S-Acetyldihydrolipoamide + CO2 in the cytosol. Pyruvate dehydrogenase (lipoamide) (EC 1.2.4.1), encoded by k141_34_3.
- S-Acetyldihydrolipoamide + CoA <-> Acetyl-CoA + Dihydrolipoamide in the cytosol. Pyruvate dehydrogenase (dihydrolipoamide) reversible (EC 2.3.1.12, 2.3.1.168), no gene assigned.

Phenylalanine metabolism
- H2O + O2 + Phenethylamine -> Hydrogen peroxide + Ammonium + Phenylacetaldehyde in the cytosol. Phenethylamine oxidase (EC 1.4.3.21, 1.4.3.22, 1.4.3.4, 1.4.3.6), no gene assigned.

Aromatic Compounds Degradation, Phenylacetyl CoA Catabolom
- Phenylethyl alcohol + Pyrroloquinoline-quinone + H+ -> Phenylacetaldehyde + Reduced pyrroloquinoline-quinone in the periplasm. PhenylethylalcoholPQQ oxidoreductase, no gene assigned.

Pyruvate metabolism/TCA Reactions
- Bicarbonate + Phosphoenolpyruvate -> Oxaloacetate + Phosphate in the cytosol. Phosphoenolpyruvate carboxylase, encoded by k141_20_46.

Phosphonate and phosphate metabolism
- Phosphonoacetaldehyde + H2O + H+ + NAD+ -> NADH + Phosphonoacetate in the cytosol. PHHL2, encoded by k141_66_48.
- H2O + Phosphonoacetate <-> Acetate + 3 H+ + Phosphate in the cytosol. PHHL, no gene assigned.

Inorganic polyphosphates metabolism
- 47 GDP + Polyphosphate 50 -> 47 GTP + Inorganic triphosphate in the cytosol. Polyphosphate utilization  GDP dependent, encoded by k141_79_28.
- 47 ATP + Inorganic triphosphate <-> 47 ADP + Polyphosphate 50 in the cytosol. Polyphosphate kinase  PolyP synthesis, encoded by k141_79_28.

Translation
- Alpha-D-Ribose 5-phosphate + Uracil -> H2O + Pseudouridine 5 phosphate in the cytosol. Pseudouridylate synthase, encoded by k141_65_6 or k141_95_8.

Raffinose Metabolism
- H2O + Raffinose -> D-Fructose + Melibiose in the cytosol. Raffinose hydrolyzing enzyme (EC 3.2.1.26), encoded by k141_95_27.

Alternate Carbon source
- H2O + Raffinose -> D-Fructose + Melibiose in the periplasm. Raffinose hydrolase (EC 3.2.1.26), encoded by k141_95_27.

Oxidoreduction of electron transfer metabolites
- H+ + NADPH + Succinyl-CoA <-> CoA + NADP+ + Succinic semialdehyde in the cytosol. Succinyl-coA reductase (NADPH) (EC 1.2.1.76), encoded by k141_34_53.

MAL transport
- L-Malate [cytosol] + Succinate [extracellular space] <-> L-Malate [extracellular space] + Succinate [cytosol]. SUCMALt, no gene assigned.

Thiamin Biosynthesis
- L-Cysteine + 1-deoxy-D-xylulose + L-Tyrosine -> 4-Hydroxy-benzyl alcohol + 4-Methyl-5-(2-hydroxyethyl)-thiazole + CO2 + H2O + 2 H+ + Ammonium + Pyruvate in the cytosol. THZSN, encoded by k141_66_117.

Aminosugar metabolism
- H2O + UDP-N-acetyl-D-glucosamine <-> N-Acetyl-D-mannosamine + H+ + UDP in the cytosol. UDP-N-acetyl-D-glucosamine 2-epimerase (Hydrolysis) (EC 3.2.1.183, 5.1.3.14, 5.1.3.7), encoded by k141_45_16 or k141_95_237.
- UDP-N-acetyl-D-glucosamine <-> UDP-N-acetyl-D-galactosamine in the cytosol. UDP-N-acetylglucosamine 4-epimerase (EC 5.1.3.2, 5.1.3.7), encoded by k141_45_16 or k141_91_14.

Peptidoglycan Metabolism
- Undecaprenyl-diphospho-N-acetylmuramoyl-L-alanyl-gamma-D-glutamyl-L-lysyl-D-alanyl-D-alanine + UDP-N-acetyl-D-glucosamine -> H+ + Undecaprenyl-diphospho-N-acetylmuramoyl-(N-acetylglucosamine)-L-alanyl-gamma-D-glutamyl-L-lysyl-D-alanyl-D-alanine + UDP in the cytosol. UDP-N-acetylglucosamine-N-acetylmuramyl-(pentapeptide)pyrophosphoryl-undecaprenol N-acetylglucosamine transferase (EC 2.4.1.227), encoded by k141_52_167.